Taurine and hypotaurine metabolism in Salmonella enterica subsp enterica serovar Heidelberg str 41579
Subsystem of AGORA2 Salmonella enterica subsp enterica serovar Heidelberg str 41579, a genome-scale metabolic model of Salmonella enterica subsp enterica serovar Heidelberg str 41579, version 2.01. It holds 3 reactions and 8 genes.

1. 3-Sulfoalanine Carboxy-Lyase, EC 4.1.1.15, 4.1.1.29
   L-cysteate(1-) + H+ -> CO2 + Taurine  (cytosol)
   Genes: WP_000978689.1 or WP_001278580.1

2. L-arginine:taurine amidinotransferase
   L-arginine + Taurine <-> Ornithine + Taurocyamine  (cytosol)
   Genes: SEEH1579_RS31065 or SEEH1579_RS46980 or SEEH1579_RS34325 or WP_001072435.1 or WP_000130175.1

3. Hypotaurine:NAD+ Oxidoreductase
   H2O + Hypotaurine + NAD+ <-> H+ + NADH + Taurine  (cytosol)
   Genes: WP_000160778.1